# Cardiolipin Biosynthesis CL(12:0/i-13:0/18:2(9Z,11Z)/20:0) (SMP0193236)

Organism: Homo sapiens
Category: Metabolite Pathway / Metabolic

## Summary
Cardiolipin (CL) is an important component of the inner mitochondrial membrane where it constitutes about 20% of the total lipid composition. It is essential for the optimal function of numerous enzymes that are involved in mitochondrial energy metabolism (Wikipedia). Cardiolipin biosynthesis occurs mainly in the mitochondria, but there also exists an alternative synthesis route for CDP-diacylglycerol that takes place in the endoplasmic reticulum. This second route may supplement this pathway. All membrane-localized enzymes are coloured dark green in the image. First, dihydroxyacetone phosphate (or glycerone phosphate) from glycolysis is used by the cytosolic enzyme glycerol-3-phosphate dehydrogenase [NAD(+)] to synthesize sn-glycerol 3-phosphate. Second, the mitochondrial outer membrane enzyme glycerol-3-phosphate acyltransferase esterifies an acyl-group to the sn-1 position of sn-glycerol 3-phosphate to form 1-acyl-sn-glycerol 3-phosphate (lysophosphatidic acid or LPA). Third, the enzyme 1-acyl-sn-glycerol-3-phosphate acyltransferase converts LPA into phosphatidic acid (PA or 1,2-diacyl-sn-glycerol 3-phosphate) by esterifying an acyl-group to the sn-2 position of the glycerol backbone. PA is then transferred to the inner mitochondrial membrane to continue cardiolipin synthesis. Fourth, magnesium-dependent phosphatidate cytidylyltransferase catalyzes the conversion of PA into CDP-diacylglycerol. Fifth, CDP-diacylglycerol--glycerol-3-phosphate 3-phosphatidyltransferase synthesizes phosphatidylglycerophosphate (PGP). Sixth, phosphatidylglycerophosphatase and protein-tyrosine phosphatase dephosphorylates PGP to form phosphatidylglycerol (PG). Last, cardiolipin synthase catalyzes the synthesis of cardiolipin by transferring a phosphatidyl group from a second CDP-diacylglycerol to PG. It requires a divalent metal cation cofactor.

## References
PMID 16678169, PMID 21173190, PMID 22409430, PMID 18238778, PMID 16460752, PMID 24549054, PMID 7772607, PMID 14702039, PMID 17974005